Benzoate degradation in Limosilactobacillus reuteri
Subsystem of Lactobacillus reuteri strain 117r (Tjmoutinho/Lactobacillus), a genome-scale metabolic model of Limosilactobacillus reuteri. It holds 4 reactions and 4 genes.
The model file names no subsystems; reactions are grouped by the subsystem or pathway that their identifiers have in BiGG, VMH, KEGG or MetaCyc, so a group may be only a fragment of its pathway.

reaction | equation | compartment | EC | gene rule | PMID
rxn01452_c: (S)-3-Hydroxybutanoyl-CoA:NADP+ oxidoreductase | NADP + (S)-3-Hydroxybutyryl-CoA <-> NADPH + H+ + Acetoacetyl-CoA | cytosol | 1.1.1.157 | (1598_._324_._peg_._1272 or 1598_._324_._peg_._2203) or (1598_._324_._peg_._1272 or 1598_._324_._peg_._2203) | -
rxn11610_c: rxn11610 | H2O + 4-Carboxy-2-hydroxymuconate semialdehyde <-> Formate + H+ + 4-Methylene-2-oxoglutarate | cytosol | 3.7.1.- | 1598_._324_._peg_._147 | -
rxn02483_c: 4-Carboxymuconolactone carboxy-lyase | H+ + 4-Carboxymuconolactone -> CO2 + 3-oxoadipate-enol-lactone | cytosol | 4.1.1.44 | 1598_._324_._peg_._257 | -
rxn03873_c: rxn03873 | 2 H2O + 6-Ketoxycyclohex-1-ene-1-carboxyl-CoA <-> H+ + 3-Hydroxypimelyl-CoA | cytosol | 3.7.1.-, 3.7.1.21 | 1598_._324_._peg_._147 | -